AGORA2 Yersinia enterocolitica subsp palearctica 647 5307: Transport, periplasmatic (part 1 of 2)
Organism: Yersinia enterocolitica subsp palearctica 647 5307
338 reactions.

- 2-Demethylmenaquinone 8 [extracellular space] ⇌ 2-Demethylmenaquinone 8 [periplasm]. 2-Demethylmenaquinone 8 diffusion extracellular to periplasm, no gene assigned.
- 2-Demethylmenaquinone 8 [periplasm] + ATP [cytosol] + Water [cytosol] → 2-Demethylmenaquinone 8 [cytosol] + ADP [cytosol] + proton [cytosol] + hydrogenphosphate [cytosol]. 2-Demethylmenaquinone 8 uptake via ABC transporter, periplasmatic, no gene assigned.
- L-dopa [extracellular space] ⇌ L-dopa [periplasm]. L-dopa diffusion extracellular to periplasm, no gene assigned.
- L-dopa [periplasm] + Dopamine [cytosol] ⇌ L-dopa [cytosol] + Dopamine [periplasm]. L-Dopa/Dopamine antiport, periplasmatic, no gene assigned.
- Dopamine [extracellular space] ⇌ Dopamine [periplasm]. Dopamine diffusion extracellular to periplasm, no gene assigned.
- 4-Aminobutanoate [extracellular space] ⇌ 4-Aminobutanoate [periplasm]. 4-Aminobutanoate diffusion extracellular to periplasm, no gene assigned.
- 4-Aminobutanoate [cytosol] + L-glutamate [periplasm] ⇌ 4-Aminobutanoate [periplasm] + L-glutamate [cytosol]. 4-aminobutyrate/glutamate antiport, periplasmatic, no gene assigned.
- L-glutamate [periplasm] + proton [periplasm] ⇌ L-glutamate [cytosol] + proton [cytosol]. L-glutamate transport via proton symport, reversible, periplasmatic, no gene assigned.
- 5-Fluorouracil [extracellular space] ⇌ 5-Fluorouracil [periplasm]. 5-Fluorouracil diffusion extracellular to periplasm, no gene assigned.
- 5-Fluorouracil [periplasm] ⇌ 5-Fluorouracil [cytosol]. 5-Fluorouracil transport via Faciliated Diffusion, periplasmatic, no gene assigned.
- Acetaldehyde [extracellular space] ⇌ Acetaldehyde [periplasm]. acetaldehyde diffusion extracellular to periplasm, no gene assigned.
- Acetaldehyde [periplasm] ⇌ Acetaldehyde [cytosol]. Acetaldehyde Reversible Transport, periplasmatic, no gene assigned.
- N-acetyl-D-glucosamine [extracellular space] ⇌ N-acetyl-D-glucosamine [periplasm]. N-acetyl-D-glucosamine diffusion extracellular to periplasm, no gene assigned.
- N-acetyl-D-glucosamine [periplasm] + Phosphoenolpyruvate [cytosol] → N-acetyl-D-glucosamine 6-phosphate(2-) [cytosol] + Pyruvate [cytosol]. N-Acetyl-D-glucosamine transport via PEP:Pyr PTS, periplasmatic, no gene assigned.
- N-acetylneuraminate [extracellular space] ⇌ N-acetylneuraminate [periplasm]. N-acetylneuraminate diffusion extracellular to periplasm, no gene assigned.
- N-acetylneuraminate [periplasm] + ATP [cytosol] + Water [cytosol] → N-acetylneuraminate [cytosol] + ADP [cytosol] + proton [cytosol] + hydrogenphosphate [cytosol]. N-acetylneuraminic acid uptake via ABC transporter, periplasmatic, no gene assigned.
- Acetate [extracellular space] ⇌ Acetate [periplasm]. acetate diffusion extracellular to periplasm, no gene assigned.
- Acetate [periplasm] ⇌ Acetate [cytosol]. acetate transporter, periplasmatic, no gene assigned.
- Adenosylcobalamin [extracellular space] ⇌ Adenosylcobalamin [periplasm]. Adenosylcobalamin diffusion extracellular to periplasm, no gene assigned.
- Adenosylcobalamin [periplasm] + ATP [cytosol] + Water [cytosol] → Adenosylcobalamin [cytosol] + ADP [cytosol] + proton [cytosol] + hydrogenphosphate [cytosol]. Adenosylcobalamin transport via ABC system, periplasmatic, no gene assigned.
- L-alanyl-L-aspartate [extracellular space] ⇌ L-alanyl-L-aspartate [periplasm]. L-alanyl-L-aspartate diffusion extracellular to periplasm, no gene assigned.
- L-alanyl-L-aspartate [periplasm] + ATP [cytosol] + Water [cytosol] → ADP [cytosol] + L-alanyl-L-aspartate [cytosol] + proton [cytosol] + hydrogenphosphate [cytosol]. L-alanyl-L-aspartate transport via ABC system, periplasmatic, no gene assigned.
- L-alanyl-L-glutamine [extracellular space] ⇌ L-alanyl-L-glutamine [periplasm]. L-alanyl-L-glutamine diffusion extracellular to periplasm, no gene assigned.
- L-alanyl-L-glutamine [periplasm] + ATP [cytosol] + Water [cytosol] → ADP [cytosol] + L-alanyl-L-glutamine [cytosol] + proton [cytosol] + hydrogenphosphate [cytosol]. L-alanyl-L-glutamine transport via ABC system, periplasmatic, no gene assigned.
- L-alanyl-L-glutamate [extracellular space] ⇌ L-alanyl-L-glutamate [periplasm]. L-alanyl-L-glutamate diffusion extracellular to periplasm, no gene assigned.
- L-alanyl-L-glutamate [periplasm] + ATP [cytosol] + Water [cytosol] → ADP [cytosol] + L-alanyl-L-glutamate [cytosol] + proton [cytosol] + hydrogenphosphate [cytosol]. L-alanyl-L-glutamate transport via ABC system, periplasmatic, no gene assigned.
- L-alanylglycine [extracellular space] ⇌ L-alanylglycine [periplasm]. L-alanylglycine diffusion extracellular to periplasm, no gene assigned.
- L-alanylglycine [periplasm] + ATP [cytosol] + Water [cytosol] → ADP [cytosol] + L-alanylglycine [cytosol] + proton [cytosol] + hydrogenphosphate [cytosol]. L-alanylglycine transport via ABC system, periplasmatic, no gene assigned.
- L-alanyl-L-histidine [extracellular space] ⇌ L-alanyl-L-histidine [periplasm]. L-alanyl-L-histidine diffusion extracellular to periplasm, no gene assigned.
- L-alanyl-L-histidine [periplasm] + ATP [cytosol] + Water [cytosol] → ADP [cytosol] + L-alanyl-L-histidine [cytosol] + proton [cytosol] + hydrogenphosphate [cytosol]. L-alanyl-L-histidine transport via ABC system, periplasmatic, no gene assigned.
- L-alanyl-L-leucine [extracellular space] ⇌ L-alanyl-L-leucine [periplasm]. L-alanyl-L-leucine diffusion extracellular to periplasm, no gene assigned.
- L-alanyl-L-leucine [periplasm] + ATP [cytosol] + Water [cytosol] → ADP [cytosol] + L-alanyl-L-leucine [cytosol] + proton [cytosol] + hydrogenphosphate [cytosol]. L-alanyl-L-leucine transport via ABC system, periplasmatic, no gene assigned.
- L-alanyl-L-threonine [extracellular space] ⇌ L-alanyl-L-threonine [periplasm]. L-alanyl-L-threonine diffusion extracellular to periplasm, no gene assigned.
- L-alanyl-L-threonine [periplasm] + ATP [cytosol] + Water [cytosol] → ADP [cytosol] + L-alanyl-L-threonine [cytosol] + proton [cytosol] + hydrogenphosphate [cytosol]. L-alanyl-L-threonine transport via ABC system, periplasmatic, no gene assigned.
- L-alanine [extracellular space] ⇌ L-alanine [periplasm]. L-alanine diffusion extracellular to periplasm, no gene assigned.
- L-alanine [periplasm] ⇌ L-alanine [cytosol]. Transport of Alanine via Pat4, periplasmatic, no gene assigned.
- L-arabinose [extracellular space] ⇌ L-arabinose [periplasm]. L-arabinose diffusion extracellular to periplasm, no gene assigned.
- L-arabinose [periplasm] + ATP [cytosol] + Water [cytosol] → ADP [cytosol] + L-arabinose [cytosol] + proton [cytosol] + hydrogenphosphate [cytosol]. L-arabinose transport via ABC system, periplasmatic (EC 3.6.3.17), no gene assigned.
- L-arabinose [periplasm] + proton [periplasm] ⇌ L-arabinose [cytosol] + proton [cytosol]. L-arabinose transport via proton symport, periplasmatic, no gene assigned.
- Arbutin [extracellular space] ⇌ Arbutin [periplasm]. Arbutin diffusion extracellular to periplasm, no gene assigned.
- Arbutin [periplasm] + Phosphoenolpyruvate [cytosol] → Arbutin 6-phosphate [cytosol] + Pyruvate [cytosol]. arbutin transport via PEP:Pyr PTS, periplasmatic, no gene assigned.
- L-arginine [extracellular space] ⇌ L-arginine [periplasm]. L-arginine diffusion extracellular to periplasm, no gene assigned.
- L-arginine [periplasm] + Ornithine [cytosol] ⇌ L-arginine [cytosol] + Ornithine [periplasm]. Y+Lat2 Utilized Transport, periplasmatic, no gene assigned.
- Ornithine [extracellular space] ⇌ Ornithine [periplasm]. Ornithine diffusion extracellular to periplasm, no gene assigned.
- Ornithine [cytosol] + Putrescine [periplasm] ⇌ Ornithine [periplasm] + Putrescine [cytosol]. putrescine/ornithine antiporter, periplasmatic, no gene assigned.
- arsenite [extracellular space] ⇌ arsenite [periplasm]. arsenite diffusion extracellular to periplasm, no gene assigned.
- arsenite [periplasm] ⇌ arsenite [cytosol]. arsenite transport via diffusion, periplasmatic, no gene assigned.
- arsenate [extracellular space] ⇌ arsenate [periplasm]. arsenate diffusion extracellular to periplasm, no gene assigned.
- arsenate [periplasm] ⇌ arsenate [cytosol]. Arsenate transport via permease, periplasmatic, no gene assigned.
- L-aspartate [extracellular space] ⇌ L-aspartate [periplasm]. L-aspartate diffusion extracellular to periplasm, no gene assigned.
- L-aspartate [periplasm] + ATP [cytosol] + Water [cytosol] → ADP [cytosol] + L-aspartate [cytosol] + proton [cytosol] + hydrogenphosphate [cytosol]. L-aspartate transport via ABC system, periplasmatic (EC 3.6.3.21), no gene assigned.
- L-aspartate [periplasm] + proton [periplasm] ⇌ L-aspartate [cytosol] + proton [cytosol]. L-aspartate reversible transport via proton symport, periplasmatic, no gene assigned.
- L-aspartate [periplasm] + 2 proton [periplasm] → L-aspartate [cytosol] + 2 proton [cytosol]. Aspartate transport via proton symport (2 H) irreversible, periplasmatic, no gene assigned.
- Benzamide [periplasm] + proton [periplasm] ⇌ Benzamide [cytosol] + proton [cytosol]. Benzamide transport via proton symport, periplasm, no gene assigned.
- benzoate [cytosol] → benzoate [periplasm]. beta-glucuronidase reaction product export Benzoate, periplasmatic, no gene assigned.
- benzoate [extracellular space] ⇌ benzoate [periplasm]. benzoate diffusion extracellular to periplasm, no gene assigned.
- chenodeoxycholate [extracellular space] ⇌ chenodeoxycholate [periplasm]. chenodeoxycholate diffusion extracellular to periplasm, no gene assigned.
- calcium(2+) [extracellular space] ⇌ calcium(2+) [periplasm]. calcium(2+) diffusion extracellular to periplasm (EC 3.6.3.8), no gene assigned.
- calcium(2+) [periplasm] + proton [cytosol] → calcium(2+) [cytosol] + proton [periplasm]. Calcium transport via proton antiport, irreversible, periplasmatic, no gene assigned.
- Cob(I)alamin [extracellular space] ⇌ Cob(I)alamin [periplasm]. Cob(I)alamin diffusion extracellular to periplasm, no gene assigned.
- ATP [cytosol] + Cob(I)alamin [periplasm] + Water [cytosol] → ADP [cytosol] + Cob(I)alamin [cytosol] + proton [cytosol] + hydrogenphosphate [cytosol]. Cob(1)alamin transport via ABC system, periplasmatic (EC 3.6.3.33), no gene assigned.
- Cob(II)alamin [extracellular space] ⇌ Cob(II)alamin [periplasm]. Cob(II)alamin diffusion extracellular to periplasm, no gene assigned.
- ATP [cytosol] + Cob(II)alamin [periplasm] + Water [cytosol] → ADP [cytosol] + Cob(II)alamin [cytosol] + proton [cytosol] + hydrogenphosphate [cytosol]. Cob(II)alamin transport via ABC system, periplasmatic, no gene assigned.
- ATP [cytosol] + Cadmium [cytosol] + Water [cytosol] → ADP [cytosol] + Cadmium [periplasm] + proton [cytosol] + hydrogenphosphate [cytosol]. cadmium transport out via ABC system, periplasmatic, no gene assigned.
- Cadmium [cytosol] + proton [periplasm] + potassium [periplasm] ⇌ Cadmium [periplasm] + proton [cytosol] + potassium [cytosol]. cadmium transport out via antiport, reversible, periplasmatic, no gene assigned.
- Cadmium [extracellular space] ⇌ Cadmium [periplasm]. Cadmium diffusion extracellular to periplasm, no gene assigned.
- potassium [periplasm] ⇌ potassium [cytosol]. potassium transport via uniport reversible (facilitated diffusion), periplasmatic, no gene assigned.
- proton [periplasm] + potassium [cytosol] → proton [cytosol] + potassium [periplasm]. potassium proton antiporter irreversible, periplasmatic, no gene assigned.
- potassium [extracellular space] ⇌ potassium [periplasm]. potassium diffusion extracellular to periplasm, no gene assigned.
- proton [periplasm] + potassium [periplasm] + Zinc [cytosol] ⇌ proton [cytosol] + potassium [cytosol] + Zinc [periplasm]. ZN2t4, periplasmatic, no gene assigned.
- Zinc [extracellular space] ⇌ Zinc [periplasm]. Zinc diffusion extracellular to periplasm, no gene assigned.
- ATP [cytosol] + Water [cytosol] + Zinc [periplasm] → ADP [cytosol] + proton [cytosol] + hydrogenphosphate [cytosol] + Zinc [cytosol]. zinc transport via ABC system, periplasmatic (EC 3.6.3.5), no gene assigned.
- cellobiose [extracellular space] ⇌ cellobiose [periplasm]. cellobiose diffusion extracellular to periplasm, no gene assigned.
- cellobiose [periplasm] + Phosphoenolpyruvate [cytosol] → 6-Phospho-beta-D-glucosyl-(1,4)-D-glucose [cytosol] + Pyruvate [cytosol]. cellobiose transport via PEPPyr PTS, periplasmatic, no gene assigned.
- L-cysteinylglycine [extracellular space] ⇌ L-cysteinylglycine [periplasm]. L-cysteinylglycine diffusion extracellular to periplasm, no gene assigned.
- ATP [cytosol] + L-cysteinylglycine [periplasm] + Water [cytosol] → ADP [cytosol] + L-cysteinylglycine [cytosol] + proton [cytosol] + hydrogenphosphate [cytosol]. L-cysteinylglycine transport via ABC system, periplasmatic, no gene assigned.
- Cholate [extracellular space] ⇌ Cholate [periplasm]. Cholate diffusion extracellular to periplasm, no gene assigned.
- Citrate [extracellular space] ⇌ Citrate [periplasm]. Citrate diffusion extracellular to periplasm, no gene assigned.
- Citrate [periplasm] + Succinate [cytosol] ⇌ Citrate [cytosol] + Succinate [periplasm]. Citrate transport via succinate antiport, periplasmatic, no gene assigned.
- 2 proton [periplasm] + Succinate [periplasm] → 2 proton [cytosol] + Succinate [cytosol]. succinate transport via proton symport (2 H), periplasmatic, no gene assigned.
- Succinate [cytosol] ⇌ Succinate [periplasm]. Succinate transport via diffusion, periplasmatic, no gene assigned.
- Succinate [extracellular space] ⇌ Succinate [periplasm]. Succinate diffusion extracellular to periplasm, no gene assigned.
- ATP [cytosol] + 2 Citrate [periplasm] + Fe3+ [periplasm] + Water [cytosol] → ADP [cytosol] + 2 Citrate [cytosol] + Fe3+ [cytosol] + proton [cytosol] + hydrogenphosphate [cytosol]. iron (III) dicitrate transport via ABC system, periplasmatic, no gene assigned.
- Chloride [extracellular space] ⇌ Chloride [periplasm]. Chloride diffusion extracellular to periplasm, no gene assigned.
- Chloride [periplasm] ⇌ Chloride [cytosol]. Major Facilitator(MFS) TCDB:2.A.1.14.6, periplasmatic, no gene assigned.
- Carbon dioxide [extracellular space] ⇌ Carbon dioxide [periplasm]. carbon dioxide diffusion extracellular to periplasm, no gene assigned.
- Carbon dioxide [periplasm] ⇌ Carbon dioxide [cytosol]. CO2 Transporter via Diffusion, periplasmatic, no gene assigned.
- Co2+ [extracellular space] ⇌ Co2+ [periplasm]. Co2+ diffusion extracellular to periplasm, no gene assigned.
- Co2+ [cytosol] ⇌ Co2+ [periplasm]. cobalt transport in/out via permease (no H+), periplasmatic, no gene assigned.
- cytosine [extracellular space] ⇌ cytosine [periplasm]. cytosine diffusion extracellular to periplasm, no gene assigned.
- cytosine [periplasm] + proton [periplasm] → cytosine [cytosol] + proton [cytosol]. cytosine transport in via proton symport, periplasmatic, no gene assigned.
- Cu2+ [extracellular space] ⇌ Cu2+ [periplasm]. Cu2+ diffusion extracellular to periplasm, no gene assigned.
- ATP [cytosol] + Cu2+ [periplasm] + Water [cytosol] → ADP [cytosol] + Cu2+ [cytosol] + proton [cytosol] + hydrogenphosphate [cytosol]. Copper transport via ABC system, periplasmatic, no gene assigned.
- ATP [cytosol] + Cu2+ [cytosol] + Water [cytosol] → ADP [cytosol] + Cu2+ [periplasm] + proton [cytosol] + hydrogenphosphate [cytosol]. Copper export via ATPase, periplasmatic, no gene assigned.
- deoxycholic acid [extracellular space] ⇌ deoxycholic acid [periplasm]. deoxycholic acid diffusion extracellular to periplasm, no gene assigned.
- Gemcitabine [extracellular space] ⇌ Gemcitabine [periplasm]. Gemcitabine diffusion extracellular to periplasm, no gene assigned.
- Gemcitabine + Water + proton → 2,2-Difluorodeoxyuridine + Ammonium in the periplasm. Cytidine Deaminase (Gemcitabine), periplasmatic, no gene assigned.
- 2,2-Difluorodeoxyuridine [extracellular space] ⇌ 2,2-Difluorodeoxyuridine [periplasm]. 2,2-Difluorodeoxyuridine diffusion extracellular to periplasm, no gene assigned.
- glycochenodeoxycholate [extracellular space] ⇌ glycochenodeoxycholate [periplasm]. glycochenodeoxycholate diffusion extracellular to periplasm, no gene assigned.
- Dimethyl sulfoxide [extracellular space] ⇌ Dimethyl sulfoxide [periplasm]. Dimethyl sulfoxide diffusion extracellular to periplasm, no gene assigned.
- Dimethyl sulfide [extracellular space] ⇌ Dimethyl sulfide [periplasm]. Dimethyl sulfide diffusion extracellular to periplasm, no gene assigned.
- 2-deoxy-D-ribose [extracellular space] ⇌ 2-deoxy-D-ribose [periplasm]. 2-deoxy-D-ribose diffusion extracellular to periplasm, no gene assigned.
- ATP [cytosol] + 2-deoxy-D-ribose [periplasm] + Water [cytosol] → ADP [cytosol] + 2-deoxy-D-ribose [cytosol] + proton [cytosol] + hydrogenphosphate [cytosol]. Deoxyribose transport via ABC system, periplasmatic, no gene assigned.
- Ethanol [extracellular space] ⇌ Ethanol [periplasm]. ethanol diffusion extracellular to periplasm, no gene assigned.
- Ethanol [periplasm] + proton [periplasm] ⇌ Ethanol [cytosol] + proton [cytosol]. ethanol reversible transport via proton symport, periplasmatic, no gene assigned.
- 5-Fluorocytosine [extracellular space] ⇌ 5-Fluorocytosine [periplasm]. 5-Fluorocytosine diffusion extracellular to periplasm, no gene assigned.
- 5-Fluorocytosine [periplasm] ⇌ 5-Fluorocytosine [cytosol]. 5-fluorocytosine transport via Faciliated Diffusion, periplasmatic, no gene assigned.
- Fe2+ [extracellular space] ⇌ Fe2+ [periplasm]. Fe2+ diffusion extracellular to periplasm, no gene assigned.
- ATP [cytosol] + Fe2+ [periplasm] + Water [cytosol] → ADP [cytosol] + Fe2+ [cytosol] + proton [cytosol] + hydrogenphosphate [cytosol]. iron (II) transport via ABC system, periplasmatic, no gene assigned.
- Fe3+ [extracellular space] ⇌ Fe3+ [periplasm]. Fe3+ diffusion extracellular to periplasm, no gene assigned.
- ATP [cytosol] + Fe3+ [periplasm] + Water [cytosol] → ADP [cytosol] + Fe3+ [cytosol] + proton [cytosol] + hydrogenphosphate [cytosol]. iron (III) transport via ABC system, periplasmatic (EC 3.6.3.30), no gene assigned.
- Fe3+ [periplasm] → Fe3+ [cytosol]. iron III transport, periplasmatic, no gene assigned.
- Ferrichrome [extracellular space] ⇌ Ferrichrome [periplasm]. Ferrichrome diffusion extracellular to periplasm, no gene assigned.
- ATP [cytosol] + Ferrichrome [periplasm] + Water [cytosol] → ADP [cytosol] + Ferrichrome [cytosol] + proton [cytosol] + hydrogenphosphate [cytosol]. Ferrichrome transport via ABC module, periplasmatic (EC 3.6.3.34), no gene assigned.
- Formate [extracellular space] ⇌ Formate [periplasm]. Formate diffusion extracellular to periplasm, no gene assigned.
- Formate [periplasm] + proton [periplasm] ⇌ Formate [cytosol] + proton [cytosol]. formate transport in via proton symport, periplasmatic, no gene assigned.
- D-Fructose [extracellular space] ⇌ D-Fructose [periplasm]. D-Fructose diffusion extracellular to periplasm, no gene assigned.
- D-Fructose [periplasm] + Phosphoenolpyruvate [cytosol] → D-Fructose 1-phosphate [cytosol] + Pyruvate [cytosol]. D-fructose transport via PEP:Pyr PTS, periplasmatic, no gene assigned.
- D-Fructose [periplasm] ⇌ D-Fructose [cytosol]. Transport of D-Fructose via Uniport, periplasmatic, no gene assigned.
- Fumarate [extracellular space] ⇌ Fumarate [periplasm]. Fumarate diffusion extracellular to periplasm, no gene assigned.
- Fumarate [periplasm] + 2 proton [periplasm] → Fumarate [cytosol] + 2 proton [cytosol]. Fumarate transport via proton symport (2 H), periplasmatic, no gene assigned.
- Fumarate [cytosol] ⇌ Fumarate [periplasm]. Fumarate transport via diffusion, periplasmatic, no gene assigned.
- galactitol [extracellular space] ⇌ galactitol [periplasm]. galactitol diffusion extracellular to periplasm, no gene assigned.
- galactitol [periplasm] + Phosphoenolpyruvate [cytosol] → Galactitol 1-phosphate [cytosol] + Pyruvate [cytosol]. Galactitol transport via PEP:Pyr PTS, periplasmatic, no gene assigned.
- D-Galacturonate [cytosol] + proton [cytosol] ⇌ D-Galacturonate [periplasm] + proton [periplasm]. galacturonate transport in via proton symport, periplasmatic, no gene assigned.
- D-Galacturonate [extracellular space] ⇌ D-Galacturonate [periplasm]. D-Galacturonate diffusion extracellular to periplasm, no gene assigned.
- D-Galactose [extracellular space] ⇌ D-Galactose [periplasm]. D-Galactose diffusion extracellular to periplasm, no gene assigned.
- ATP [cytosol] + D-Galactose [periplasm] + Water [cytosol] → ADP [cytosol] + D-Galactose [cytosol] + proton [cytosol] + hydrogenphosphate [cytosol]. D-galactose transport via ABC system, periplasmatic (EC 3.6.3.17), no gene assigned.
- D-Galactose [periplasm] + 2 proton [periplasm] ⇌ D-Galactose [cytosol] + 2 proton [cytosol]. D-Galactose Transport via Proton Symport, periplasmatic, no gene assigned.
- D-Glucosamine [extracellular space] ⇌ D-Glucosamine [periplasm]. D-Glucosamine diffusion extracellular to periplasm, no gene assigned.
- D-Glucosamine [periplasm] + Phosphoenolpyruvate [cytosol] → D-Glucosamine 6-phosphate [cytosol] + Pyruvate [cytosol]. D-glucosamine transport via PEP:Pyr PTS, periplasmatic, no gene assigned.
- glycolaldehyde [extracellular space] ⇌ glycolaldehyde [periplasm]. glycolaldehyde diffusion extracellular to periplasm, no gene assigned.
- glycolaldehyde [periplasm] ⇌ glycolaldehyde [cytosol]. Glycoaldehydye reversible transport, periplasmatic, no gene assigned.
- glycocholate [extracellular space] ⇌ glycocholate [periplasm]. Glycocholate diffusion extracellular to periplasm, no gene assigned.
- D-gluconate [extracellular space] ⇌ D-gluconate [periplasm]. D-gluconate diffusion extracellular to periplasm, no gene assigned.
- D-gluconate [periplasm] + proton [periplasm] ⇌ D-gluconate [cytosol] + proton [cytosol]. D-gluconate transport via proton symport, reversible, periplasmatic, no gene assigned.
- D-glucuronate [extracellular space] ⇌ D-glucuronate [periplasm]. D-glucuronate diffusion extracellular to periplasm, no gene assigned.
- D-glucuronate [periplasm] + proton [periplasm] ⇌ D-glucuronate [cytosol] + proton [cytosol]. glucuronate transport in via proton symport, periplasmatic, no gene assigned.
- D-glucose [extracellular space] ⇌ D-glucose [periplasm]. D-glucose diffusion extracellular to periplasm, no gene assigned.
- ATP [cytosol] + D-glucose [periplasm] + Water [cytosol] → ADP [cytosol] + D-glucose [cytosol] + proton [cytosol] + hydrogenphosphate [cytosol]. D-glucose transport via ABC system, periplasmatic (EC 3.6.3.17), no gene assigned.
- D-glucose [periplasm] + Phosphoenolpyruvate [cytosol] → D-Glucose 6-phosphate [cytosol] + Pyruvate [cytosol]. D-glucose transport via PEP:Pyr PTS, periplasmatic, no gene assigned.
- L-glutamine [extracellular space] ⇌ L-glutamine [periplasm]. L-glutamine diffusion extracellular to periplasm, no gene assigned.
- L-glutamate [extracellular space] ⇌ L-glutamate [periplasm]. L-glutamate diffusion extracellular to periplasm, no gene assigned.
- ATP [cytosol] + L-glutamate [periplasm] + Water [cytosol] → ADP [cytosol] + L-glutamate [cytosol] + proton [cytosol] + hydrogenphosphate [cytosol]. L-glutamate transport via ABC system, periplasmatic (EC 3.6.3.21), no gene assigned.
- L-glutamate [periplasm] + Sodium [periplasm] → L-glutamate [cytosol] + Sodium [cytosol]. Major Facilitator (Mfs) Tcdb:2.A.18.6.3, periplasmatic, no gene assigned.
- Glycyl-L-asparagine [extracellular space] ⇌ Glycyl-L-asparagine [periplasm]. Glycyl-L-asparagine diffusion extracellular to periplasm, no gene assigned.
- ATP [cytosol] + Glycyl-L-asparagine [periplasm] + Water [cytosol] → ADP [cytosol] + Glycyl-L-asparagine [cytosol] + proton [cytosol] + hydrogenphosphate [cytosol]. Glycyl-L-asparagine transport via ABC system, periplasmatic, no gene assigned.
- Glycyl-L-aspartate [extracellular space] ⇌ Glycyl-L-aspartate [periplasm]. Glycyl-L-aspartate diffusion extracellular to periplasm, no gene assigned.
- ATP [cytosol] + Glycyl-L-aspartate [periplasm] + Water [cytosol] → ADP [cytosol] + Glycyl-L-aspartate [cytosol] + proton [cytosol] + hydrogenphosphate [cytosol]. Glycyl-L-aspartate transport via ABC system, periplasmatic, no gene assigned.
- glycine betaine [extracellular space] ⇌ glycine betaine [periplasm]. glycine betaine diffusion extracellular to periplasm, no gene assigned.
- ATP [cytosol] + glycine betaine [periplasm] + Water [cytosol] → ADP [cytosol] + glycine betaine [cytosol] + proton [cytosol] + hydrogenphosphate [cytosol]. Glycine betaine transport via ABC system, periplasmatic, no gene assigned.
- Glycerol 3-phosphate [extracellular space] ⇌ Glycerol 3-phosphate [periplasm]. Glycerol 3-phosphate diffusion extracellular to periplasm, no gene assigned.
- ATP [cytosol] + Glycerol 3-phosphate [periplasm] + Water [cytosol] → ADP [cytosol] + Glycerol 3-phosphate [cytosol] + proton [cytosol] + hydrogenphosphate [cytosol]. sn-Glycerol 3-phosphate transport via ABC system, periplasmatic (EC 3.6.3.20), no gene assigned.
- Glycerol 3-phosphate [periplasm] + proton [periplasm] → Glycerol 3-phosphate [cytosol] + proton [cytosol]. glycerol-3-phosphate transport in via proton symport irreversible, periplasmatic, no gene assigned.
- Gly-Cys [extracellular space] ⇌ Gly-Cys [periplasm]. Gly-Cys diffusion extracellular to periplasm, no gene assigned.
- ATP [cytosol] + Gly-Cys [periplasm] + Water [cytosol] → ADP [cytosol] + Gly-Cys [cytosol] + proton [cytosol] + hydrogenphosphate [cytosol]. Gly-Cys ABC transporter, periplasmatic, no gene assigned.
- Glycerol [extracellular space] ⇌ Glycerol [periplasm]. Glycerol diffusion extracellular to periplasm, no gene assigned.
- Glycerol [cytosol] ⇌ Glycerol [periplasm]. Glycerol Transport via Channel, periplasmatic, no gene assigned.
- Glycyl-L-glutamine [extracellular space] ⇌ Glycyl-L-glutamine [periplasm]. Glycyl-L-glutamine diffusion extracellular to periplasm, no gene assigned.
- ATP [cytosol] + Glycyl-L-glutamine [periplasm] + Water [cytosol] → ADP [cytosol] + Glycyl-L-glutamine [cytosol] + proton [cytosol] + hydrogenphosphate [cytosol]. Glycyl-L-glutamine transport via ABC system, periplasmatic, no gene assigned.
- Glycyl-L-glutamate [extracellular space] ⇌ Glycyl-L-glutamate [periplasm]. Glycyl-L-glutamate diffusion extracellular to periplasm, no gene assigned.
- ATP [cytosol] + Glycyl-L-glutamate [periplasm] + Water [cytosol] → ADP [cytosol] + Glycyl-L-glutamate [cytosol] + proton [cytosol] + hydrogenphosphate [cytosol]. Glycyl-L-glutamate transport via ABC system, periplasmatic, no gene assigned.
- Glycylleucine [extracellular space] ⇌ Glycylleucine [periplasm]. Glycylleucine diffusion extracellular to periplasm, no gene assigned.
- Glycylleucine [periplasm] + proton [periplasm] → Glycylleucine [cytosol] + proton [cytosol]. Transport of Glycylleucine by the Apical Pept1 Amino Acid Transporters, periplasmatic, no gene assigned.
- Glycyl-L-methionine [extracellular space] ⇌ Glycyl-L-methionine [periplasm]. Glycyl-L-methionine diffusion extracellular to periplasm, no gene assigned.
- ATP [cytosol] + Glycyl-L-methionine [periplasm] + Water [cytosol] → ADP [cytosol] + Glycyl-L-methionine [cytosol] + proton [cytosol] + hydrogenphosphate [cytosol]. Glycyl-L-methionine transport via ABC system, periplasmatic, no gene assigned.
- Glycylphenylalanine [extracellular space] ⇌ Glycylphenylalanine [periplasm]. Glycylphenylalanine diffusion extracellular to periplasm, no gene assigned.
- ATP [cytosol] + Glycylphenylalanine [periplasm] + Water [cytosol] → ADP [cytosol] + Glycylphenylalanine [cytosol] + proton [cytosol] + hydrogenphosphate [cytosol]. Glycyl-L-phenylalanine transport via ABC system, periplasmatic, no gene assigned.